Cardiolipin Biosynthesis CL(i-13:0/a-15:0/i-18:0/18:2(9Z,11Z)) (SMP0055802, PW056719)

Organism: Homo sapiens
Category: Metabolite Pathway / Disease

Summary
Cardiolipin (CL) is an important component of the inner mitochondrial membrane where it constitutes about 20% of the total lipid composition. It is essential for the optimal function of numerous enzymes that are involved in mitochondrial energy metabolism. (Wikipedia) Cardiolipin biosynthesis occurs mainly in the mitochondria, but there also exists an alternative synthesis route for CDP-diacylglycerol that takes place in the endoplasmic reticulum. This second route may supplement this pathway. All membrane-localized enzymes are coloured dark green in the image. First, dihydroxyacetone phosphate (or glycerone phosphate) from glycolysis is used by the cytosolic enzyme glycerol-3-phosphate dehydrogenase [NAD(+)] to synthesize sn-glycerol 3-phosphate. Second, the mitochondrial outer membrane enzyme glycerol-3-phosphate acyltransferase esterifies an acyl-group to the sn-1 position of sn-glycerol 3-phosphate to form 1-acyl-sn-glycerol 3-phosphate (lysophosphatidic acid or LPA). Third, the enzyme 1-acyl-sn-glycerol-3-phosphate acyltransferase converts LPA into phosphatidic acid (PA or 1,2-diacyl-sn-glycerol 3-phosphate) by esterifying an acyl-group to the sn-2 position of the glycerol backbone. PA is then transferred to the inner mitochondrial membrane to continue cardiolipin synthesis. Fourth, magnesium-dependent phosphatidate cytidylyltransferase catalyzes the conversion of PA into CDP-diacylglycerol. Fifth, CDP-diacylglycerol--glycerol-3-phosphate 3-phosphatidyltransferase synthesizes phosphatidylglycerophosphate (PGP). Sixth, phosphatidylglycerophosphatase and protein-tyrosine phosphatase dephosphorylates PGP to form phosphatidylglycerol (PG). Last, cardiolipin synthase catalyzes the synthesis of cardiolipin by transferring a phosphatidyl group from a second CDP-diacylglycerol to PG. It requires a divalent metal cation cofactor. Newly synthesized cardiolipins undergo remodeling, a process carried out by the enzyme tafazzin. A mutated tafazzin gene disrupts this post-synthetic remodeling and causes Barth syndrome (BTHS), an X-linked human disease (PMID: 16973164). BTHS patients seem to lack acyl specificity and consequently, many potential cardiolipin species can exist (PMID: 16226238).

Reactions
1. NADH + Dihydroxyacetone phosphate + Hydrogen Ion => NAD + Glycerol 3-phosphate; enzyme: Glycerol-3-phosphate dehydrogenase [NAD(+)], cytoplasmic (GPD1)
2. Isotridecanoyl-CoA + Glycerol 3-phosphate => Coenzyme A + LPA(i-13:0/0:0); enzyme: Glycerol-3-phosphate acyltransferase 1, mitochondrial (GPAM)
3. LPA(i-13:0/0:0) + Anteisopentadecanoyl-CoA => Coenzyme A + PA(i-13:0/a-15:0); enzyme: 1-acyl-sn-glycerol-3-phosphate acyltransferase epsilon (AGPAT5)
4. Cytidine triphosphate + PA(i-13:0/a-15:0) => CDP-DG(i-13:0/a-15:0) + Pyrophosphate; enzyme: Phosphatidate cytidylyltransferase 2 (CDS2); EC 2.7.7.41
5. CDP-DG(i-13:0/a-15:0) + Glycerol 3-phosphate => PGP(i-13:0/a-15:0) + Cytidine monophosphate; enzyme: CDP-diacylglycerol--glycerol-3-phosphate 3-phosphatidyltransferase, mitochondrial (PGS1); EC 2.7.8.5
6. PGP(i-13:0/a-15:0) + Water => PG(i-13:0/a-15:0) + Phosphate; enzyme: Phosphatidylglycerophosphatase and protein-tyrosine phosphatase 1 (PTPMT1)
7. PG(i-13:0/a-15:0) + CDP-DG(i-18:0/18:2(9Z,11Z)) => Cytidine monophosphate + CL(i-13:0/a-15:0/i-18:0/18:2(9Z,11Z)); enzyme: Cardiolipin synthase (CRLS1)

Linked pathways
Glycolysis via Dihydroxyacetone phosphate

Proteins
Phosphatidate cytidylyltransferase 2 (CDS2, O95674); Cardiolipin synthase (CRLS1, Q9UJA2); CDP-diacylglycerol--glycerol-3-phosphate 3-phosphatidyltransferase, mitochondrial (PGS1, Q32NB8); Glycerol-3-phosphate acyltransferase 1, mitochondrial (GPAM, Q9HCL2); Glycerol-3-phosphate dehydrogenase [NAD(+)], cytoplasmic (GPD1, P21695); Phosphatidylglycerophosphatase and protein-tyrosine phosphatase 1 (PTPMT1, Q8WUK0); 1-acyl-sn-glycerol-3-phosphate acyltransferase epsilon (AGPAT5, Q9NUQ2)

Metabolites
Anteisopentadecanoyl-CoA; CDP-DG(i-13:0/a-15:0); CDP-DG(i-18:0/18:2(9Z,11Z)); CL(i-13:0/a-15:0/i-18:0/18:2(9Z,11Z)); Coenzyme A; Cytidine monophosphate; Cytidine triphosphate; Dihydroxyacetone phosphate; Glycerol 3-phosphate; Hydrogen Ion; Isotridecanoyl-CoA; LPA(i-13:0/0:0); NAD; NADH; PA(i-13:0/a-15:0); PG(i-13:0/a-15:0); PGP(i-13:0/a-15:0); Phosphate; Pyrophosphate; Water

References
PMID 16678169, PMID 21173190, PMID 22409430, PMID 18238778, PMID 16460752, PMID 24549054, PMID 7772607, PMID 14702039, PMID 17974005